ecModel_batch_improved (Yeast-Species-GEMs, ec_yHMPu5000034710_Kluyveromyces_dobzhanskii_GEM): Folate biosynthesis
Organism: an organism that the file does not name
13 reactions and 8 genes.

1. 4-amino-4-deoxychorismate synthase, EC 2.6.1.85
   chorismate + L-glutamine -> 4-amino-4-deoxychorismate + L-glutamate  (cytoplasm)
   Genes: A0A0A8L214_9SACH

2. dihydrofolate synthase (No1)
   7,8-dihydropteroate + ATP + L-glutamate + 0.042517 prot_A0A0A8LCL2 -> ADP + dihydrofolic acid + H+ + phosphate  (cytoplasm)
   Genes: A0A0A8LCL2_9SACH

3. dihydrofolate reductase, EC 1.5.1.3
   dihydrofolic acid + H+ + NADPH -> NADP(+) + THF  (cytoplasm)
   Genes: A0A0A8L3Z8_9SACH

4. tetrahydrofolate:L-glutamate gamma-ligase (ADP-forming) (No1)
   ATP + L-glutamate + THF + 0.00013889 prot_A0A0A8LCD8 -> 5,6,7,8-tetrahydrofolyl-L-glutamic acid + ADP + H+ + phosphate  (cytoplasm)
   Genes: A0A0A8LCD8_9SACH

5. tetrahydrofolate:L-glutamate gamma-ligase (ADP-forming) (reversible) (No1)
   5,6,7,8-tetrahydrofolyl-L-glutamic acid + ADP + H+ + phosphate + 0.00013889 prot_A0A0A8LCD8 -> ATP + L-glutamate + THF  (cytoplasm)
   Genes: A0A0A8LCD8_9SACH

6. dihydrofolate reductase, EC 1.5.1.3
   dihydrofolic acid + H+ + NADPH -> NADP(+) + THF  (mitochondrion)
   Genes: A0A0A8L3Z8_9SACH

7. dihydroneopterin aldolase, EC 2.5.1.15, 2.7.6.3, 4.1.2.25
   7,8-dihydroneopterin -> 2-amino-6-(hydroxymethyl)-7,8-dihydropteridin-4-ol + glycolaldehyde  (mitochondrion)
   Genes: A0A0A8L1R1_9SACH

8. 2-amino-4-hydroxy-6-hydroxymethyldihydropteridine diphosphokinase, EC 2.5.1.15, 2.7.6.3, 4.1.2.25
   2-amino-6-(hydroxymethyl)-7,8-dihydropteridin-4-ol + ATP -> (2-amino-4-hydroxy-7,8-dihydropteridin-6-yl)methyl trihydrogen diphosphate + AMP + H+  (mitochondrion)
   Genes: A0A0A8L1R1_9SACH

9. dihydropteroate synthase, EC 2.5.1.15, 2.7.6.3, 4.1.2.25
   (2-amino-4-hydroxy-7,8-dihydropteridin-6-yl)methyl trihydrogen diphosphate + 4-aminobenzoate -> 7,8-dihydropteroate + diphosphate  (mitochondrion)
   Genes: A0A0A8L1R1_9SACH

10. dihydropteroate synthase, EC 2.5.1.15, 2.7.6.3, 4.1.2.25
   2-amino-6-(hydroxymethyl)-7,8-dihydropteridin-4-ol + 4-aminobenzoate -> 7,8-dihydropteroate + H2O  (mitochondrion)
   Genes: A0A0A8L1R1_9SACH

11. GTP cyclohydrolase I, EC 3.5.4.16
   GTP + H2O -> 7,8-dihydroneopterin 3'-triphosphate + formate + H+  (cytoplasm)
   Genes: A0A0A8KZC6_9SACH

12. alkaline phosphatase (dihydroneopterin) (No1)
   7,8-dihydroneopterin 3'-triphosphate + 3 H2O + 1.2346e-07 prot_A0A0A8L2X3 -> 7,8-dihydroneopterin + 2 H+ + 3 phosphate  (cytoplasm)
   Genes: A0A0A8L2X3_9SACH

13. GTP cyclohydrolase II, EC 3.5.4.25
   GTP + 3 H2O -> 2,5-diamino-4-hydroxy-6-(5-phosphoribosylamino)pyrimidine + diphosphate + formate + 2 H+  (cytoplasm)
   Genes: A0A0A8L366_9SACH